One subsystem of Zymoseptoria_tritici_st99ch_3d1_gca_900184105.ST99CH_3D1-O--79.24207427904297 (icakin/zt-temperature-prothioconazole), a genome-scale metabolic model of Zymoseptoria tritici: 7 reactions and 3 genes.
The model file names no subsystems; reactions are grouped by the subsystem or pathway that their identifiers have in BiGG, VMH, KEGG or MetaCyc, so a group may be only a fragment of its pathway.

reaction | equation | compartment | EC | gene rule | PMID
enoyl-CoA hydratase (4.2.1.17|4.2.1.74) | (2E)-crotonoyl-CoA + H2O -> (R)-3-hydroxy-butanoyl-CoA | peroxisome | 4.2.1.17, 4.2.1.74, 1.1.1.35, 2.3.1.16 | SMR49807 or SMR62914 or SMR49997 | -
enoyl-CoA hydratase (4.2.1.17|4.2.1.74) | (2E)-hexenoyl-CoA + H2O -> (R)-3-hydroxy-hexanoyl-CoA | peroxisome | 4.2.1.17, 4.2.1.74, 1.1.1.35, 2.3.1.16 | SMR49807 or SMR62914 or SMR49997 | -
3-hydroxyacyl-CoA dehydrogenase (1.1.1.35|1.1.1.211) | (R)-3-hydroxy-hexanoyl-CoA + NAD(1-) -> 3-oxo-hexanoyl-CoA + H+ + NADH(2-) | peroxisome | 1.1.1.35, 1.1.1.211, 2.3.1.16 | SMR49807 or SMR62914 or SMR49997 | -
3-ketoacyl-CoA thiolase (2.3.1.16) | 3-oxo-hexanoyl-CoA + coenzyme A(4-) -> acetyl-CoA(4-) + butyryl-CoA(4-) | peroxisome | 2.3.1.16 | SMR49807 or SMR62914 or SMR49997 | -
enoyl-CoA hydratase (4.2.1.17|4.2.1.74) | H2O + (2E)-octenoyl-CoA + 2 H+ -> (R)-3-hydroxy-octanoyl-CoA | peroxisome | 4.2.1.17, 4.2.1.74, 1.1.1.35, 2.3.1.16 | SMR49807 or SMR62914 or SMR49997 | -
3-hydroxyacyl-CoA dehydrogenase (1.1.1.35|1.1.1.211) | (R)-3-hydroxy-octanoyl-CoA + NAD(1-) -> 3-oxo-octanoyl-CoA + 3 H+ + NADH(2-) | peroxisome | 1.1.1.35, 1.1.1.211, 2.3.1.16 | SMR49807 or SMR62914 or SMR49997 | -
3-ketoacyl-CoA thiolase (2.3.1.16) | 3-oxo-octanoyl-CoA + coenzyme A(4-) -> acetyl-CoA(4-) + hexanoyl-CoA(4-) | peroxisome | 2.3.1.16 | SMR49807 or SMR62914 or SMR49997 | -

Genes: SMR49807, SMR62914, SMR49997

Subsystem: Fatty acid elongation